dec_sp_cf (Porthmeus/MeMoMe): Degradation/Utilization/Assimilation
Organism: an organism or community that the file does not name
5 reactions.

reaction | equation | compartment | EC | gene rule | PMID
rxn00322: L-Lysine carboxy-lyase | L-Lysine + H+ -> Cadaverine + CO2 | cytosol | 4.1.1.18 | - | -
rxn00405: L-Arginine carboxy-lyase | H+ + L-Arginine -> Agmatine + CO2 | cytosol | 4.1.1.19 | - | -
rxn01029: Agmatine iminohydrolase | Agmatine + H2O -> NH3 + N-Carbamoylputrescine | cytosol | 3.5.3.12 | - | -
rxn00853: N-Carbamoylputrescine amidohydrolase | 2 H+ + N-Carbamoylputrescine + H2O -> NH3 + Putrescine + CO2 | cytosol | 3.5.1.53 | - | -
rxn00015: Putrescine:putrescine 4-aminobutyltransferase (ammonia-forming) | 2 Putrescine -> NH3 + Homospermidine | cytosol | 2.5.1.44 | - | -